Pathway: Phenylalanine metabolism - Paenibacillus sp. IHBB 10380
KEGG pathway pih00360
Organism: Paenibacillus sp. IHBB 10380 (Prokaryotes > Bacteria > Bacilli > Paenibacillus)
Projected from a reference pathway through KEGG orthologs, so not all of it need apply to this organism.
Class: Metabolism > Amino acid metabolism

## Reactions
* 4-Hydroxy-2-oxopentanoate => Acetaldehyde. Acetaldehyde + Pyruvate <=> 4-Hydroxy-2-oxopentanoate (R00750, EC 4.1.3.39). Catalysed by 4-hydroxy 2-oxovalerate aldolase: UB51_15780.
* (3S)-3-Hydroxyadipyl-CoA => 3-Oxoadipyl-CoA. (3S)-3-Hydroxyadipyl-CoA + NAD+ <=> 3-Oxoadipyl-CoA + NADH + H+ (R06941, EC 1.1.1.157). Catalysed by 3-hydroxybutyryl-CoA dehydrogenase: UB51_05715.
* Phenylpyruvate <=> L-Phenylalanine. L-Phenylalanine + 2-Oxoglutarate <=> Phenylpyruvate + L-Glutamate (R00694, EC 2.6.1.9). Catalysed by histidinol-phosphate aminotransferase: UB51_05525.
* 2-Phenylacetamide => Phenylacetic acid. 2-Phenylacetamide + H2O <=> Phenylacetic acid + Ammonia (R02540, EC 3.5.1.4). Catalysed by amidase: UB51_23025, UB51_02885, UB51_07390.
